One subsystem of Paracoccus_MinimalMedia_exchanges (Riemer1818/cattlelyst_models_2021), a genome-scale metabolic model of Paracoccus denitrificans: 89 reactions and 125 genes.
The model file names no subsystems; reactions are grouped by the subsystem or pathway that their identifiers have in BiGG, VMH, KEGG or MetaCyc, so a group may be only a fragment of its pathway.

- H+ [extracellular_0] + Fumarate [extracellular_0] <-> H+ [cytosol_0] + Fumarate [cytosol_0]. Transport of dicarboxylates extracellular (EC 2.A.56.-.-), encoded by fig|266.10.peg.681 or fig|266.10.peg.3954 or fig|266.10.peg.155 or fig|266.10.peg.394 or fig|266.10.peg.991 or fig|266.10.peg.1683 or fig|266.10.peg.4487 or fig|266.10.peg.4661 or fig|266.10.peg.4699 or fig|266.10.peg.456.
- Urea [extracellular_0] <-> Urea [cytosol_0]. Urea transport via facilitate diffusion, encoded by fig|266.10.peg.4592 or fig|266.10.peg.3046.
- 2 H+ [cytosol_0] + H2 [cytosol_0] + Ubiquinone-8 [cytosol_0] -> 2 H+ [extracellular_0] + Ubiquinol-8 [cytosol_0]. hydrogenase (ubiquinone-8: 2 protons) (EC 1.18.99.1), encoded by unknown gene and fig|266.10.peg.2086 and unknown genes.
- Succinate [extracellular_0] + H+ [extracellular_0] <-> Succinate [cytosol_0] + H+ [cytosol_0]. Transport of succinate extracellular (EC 2.A.56.-.-), encoded by fig|266.10.peg.4487 or fig|266.10.peg.4661 or fig|266.10.peg.4699 or fig|266.10.peg.456 or fig|266.10.peg.3954 or fig|266.10.peg.155 or fig|266.10.peg.681 or fig|266.10.peg.1683 or fig|266.10.peg.991 or fig|266.10.peg.394.
- H2O [cytosol_0] + ATP [cytosol_0] + L-methionine R-oxide [extracellular_0] -> ADP [cytosol_0] + Phosphate [cytosol_0] + H+ [cytosol_0] + L-methionine R-oxide [cytosol_0]. L-methionine R-oxide transport via ABC system, encoded by unknown gene and fig|266.10.peg.2231 and fig|266.10.peg.2232.
- H2O [cytosol_0] + ATP [cytosol_0] + Pb [cytosol_0] -> ADP [cytosol_0] + Phosphate [cytosol_0] + H+ [cytosol_0] + Pb [extracellular_0]. Lead (Pb+2) ABC transporter, encoded by fig|266.10.peg.1221 or fig|266.10.peg.5124 or fig|266.10.peg.2936 or fig|266.10.peg.4314 or fig|266.10.peg.4316.
- PPi [cytosol_0] + H+ [cytosol_0] -> PPi [extracellular_0] + H+ [extracellular_0]. phosphate ABC transporter permease protein, encoded by fig|266.10.peg.4180 or fig|266.10.peg.4213.
- Phosphoenolpyruvate [cytosol_0] + Salicin [extracellular_0] <-> Pyruvate [cytosol_0] + Salicin-6P [cytosol_0]. salicin transport via PEP:Pyr PTS, encoded by unknown genes and fig|266.10.peg.820.
- Phosphoenolpyruvate [cytosol_0] + GLUM [extracellular_0] <-> Pyruvate [cytosol_0] + D-Glucosamine phosphate [cytosol_0]. D-glucosamine transport via PEP:Pyr PTS, encoded by fig|266.10.peg.820 and unknown gene.
- Phosphoenolpyruvate [cytosol_0] + D-Fructose [extracellular_0] <-> Pyruvate [cytosol_0] + D-fructose-1-phosphate [cytosol_0]. D-fructose transport via PEP:Pyr PTS, encoded by fig|266.10.peg.820 and unknown genes.
- Phosphoenolpyruvate [cytosol_0] + D-Mannitol [extracellular_0] <-> Pyruvate [cytosol_0] + D-mannitol-1-phosphate [cytosol_0]. mannitol transport via PEP:Pyr PTS, encoded by unknown genes and fig|266.10.peg.820 and unknown gene.
- Phosphoenolpyruvate [cytosol_0] + Maltose [extracellular_0] <-> Pyruvate [cytosol_0] + maltose-6-phosphate [cytosol_0]. maltose transport via PEP:Pyr PTS, encoded by unknown genes and fig|266.10.peg.820 and unknown gene.
- Phosphoenolpyruvate [cytosol_0] + Sucrose [extracellular_0] <-> Pyruvate [cytosol_0] + 6-Phosphosucrose [cytosol_0]. sucrose transport via PEP:Pyr PTS, encoded by unknown gene and fig|266.10.peg.820 and unknown genes.
- Phosphoenolpyruvate [cytosol_0] + Dulcose [extracellular_0] <-> Pyruvate [cytosol_0] + Galactitol 1-phosphate [cytosol_0]. Galactitol transport via PEP:Pyr PTS, encoded by unknown genes and fig|266.10.peg.820 and unknown genes.
- Phosphoenolpyruvate [cytosol_0] + N-Acetyl-D-glucosamine [extracellular_0] <-> Pyruvate [cytosol_0] + N-Acetyl-D-glucosamine 6-phosphate [cytosol_0]. N-Acetyl-D-glucosamine transport via PEP:Pyr PTS, encoded by unknown genes and fig|266.10.peg.820.
- Phosphoenolpyruvate [cytosol_0] + Ursin [extracellular_0] <-> Pyruvate [cytosol_0] + Arbutin-6P [cytosol_0]. arbutin transport via PEP:Pyr PTS, encoded by unknown genes and fig|266.10.peg.820 and unknown gene.
- Phosphoenolpyruvate [cytosol_0] + Sorbitol [extracellular_0] <-> Pyruvate [cytosol_0] + Sorbitol 6-phosphate [cytosol_0]. D-sorbitol transport via PEP:Pyr PTS, encoded by unknown genes and fig|266.10.peg.820.
- Phosphoenolpyruvate [cytosol_0] + D-Mannose [extracellular_0] <-> Pyruvate [cytosol_0] + D-mannose-6-phosphate [cytosol_0]. D-mannose transport via PEP:Pyr PTS, encoded by unknown genes and fig|266.10.peg.820.
- D-Glucose [extracellular_0] + Phosphoenolpyruvate [cytosol_0] <-> Pyruvate [cytosol_0] + D-glucose-6-phosphate [cytosol_0]. D glucose transport via PEP Pyr PTS, encoded by fig|266.10.peg.820 and unknown genes.
- Phosphoenolpyruvate [cytosol_0] + TRHL [extracellular_0] <-> Pyruvate [cytosol_0] + Trehalose 6-phosphate [cytosol_0]. trehalose transport via PEP:Pyr PTS, encoded by unknown genes and fig|266.10.peg.820 and unknown gene.
- H2O [cytosol_0] + ATP [cytosol_0] + Cd2+ [cytosol_0] -> ADP [cytosol_0] + Phosphate [cytosol_0] + H+ [cytosol_0] + Cd2+ [extracellular_0]. Cadmium translocating P type ATPase (EC 3.6.3.3, 3.6.3.46, 3.A.3.-.-), encoded by fig|266.10.peg.1221 or fig|266.10.peg.2936 or fig|266.10.peg.5124 or fig|266.10.peg.4314 or fig|266.10.peg.4316.
- H2O [cytosol_0] + ATP [cytosol_0] + Glycerol-3-phosphate [extracellular_0] -> ADP [cytosol_0] + Phosphate [cytosol_0] + H+ [cytosol_0] + Glycerol-3-phosphate [cytosol_0]. ATP phosphohydrolase glycerol 3 phosphate importing (EC 3.6.3.20, 7.6.2.j), encoded by fig|266.10.peg.925 or fig|266.10.peg.924 or fig|266.10.peg.923.
- H2O [cytosol_0] -> H2O [extracellular_0]. H2Ot5, encoded by unknown gene.
- NADH [cytosol_0] + NADP [cytosol_0] + 2 H+ [extracellular_0] <-> NAD [cytosol_0] + NADPH [cytosol_0] + 2 H+ [cytosol_0]. NAD(P) transhydrogenase (EC 1.6.1.1), encoded by unknown gene and fig|266.10.peg.2131.
- NH3 [extracellular_0] <-> NH3 [cytosol_0]. Ammonia transport via diffusion, encoded by fig|266.10.peg.2692.
- H2O [cytosol_0] + ATP [cytosol_0] + L-Methionine [extracellular_0] -> ADP [cytosol_0] + Phosphate [cytosol_0] + L-Methionine [cytosol_0] + H+ [cytosol_0]. nonpolar amino acid transporting ATPase (EC 3.6.3.22), encoded by fig|266.10.peg.2232 and fig|266.10.peg.2231 and unknown gene.
- 0.5 O2 [cytosol_0] + 2.5 H+ [cytosol_0] + Ubiquinol-8 [cytosol_0] -> H2O [cytosol_0] + 2.5 H+ [extracellular_0] + Ubiquinone-8 [cytosol_0]. cytochrome oxidase bo3 (ubiquinol-8: 2.5 protons), encoded by fig|266.10.peg.639 or fig|266.10.peg.641 or fig|266.10.peg.642 or fig|266.10.peg.640 or (fig|266.10.peg.2086 and fig|266.10.peg.2087) or (unknown gene and (fig|266.10.peg.4109 or fig|266.10.peg.5208) and unknown genes and fig|266.10.peg.5084 and unknown gene).
- H2O [cytosol_0] + ATP [cytosol_0] + Zn2+ [extracellular_0] -> ADP [cytosol_0] + Phosphate [cytosol_0] + Zn2+ [cytosol_0] + H+ [cytosol_0]. zinc transport via ABC system (EC 3.A.1.15.-, 7.2.2.s), encoded by unknown gene and (fig|266.10.peg.974 or fig|266.10.peg.3877) and unknown gene.
- fe3 [extracellular_0] -> fe3 [cytosol_0]. FE3t4, encoded by fig|266.10.peg.4093 and (fig|266.10.peg.4094 or fig|266.10.peg.4092).
- H2O [cytosol_0] + ATP [cytosol_0] + L-Histidine [extracellular_0] -> ADP [cytosol_0] + Phosphate [cytosol_0] + H+ [cytosol_0] + L-Histidine [cytosol_0]. ATP phosphohydrolase polar amino acid importing (EC 3.6.3.21), encoded by fig|266.10.peg.2816 or fig|266.10.peg.2819.
- H2O [cytosol_0] + ATP [cytosol_0] + Spermidine [extracellular_0] -> ADP [cytosol_0] + Phosphate [cytosol_0] + H+ [cytosol_0] + Spermidine [cytosol_0]. spermidine transport via ABC system (EC 3.6.3.31), encoded by unknown genes and (fig|266.10.peg.3984 or fig|266.10.peg.4466) and unknown genes.
- PAN [extracellular_0] + Na+ [extracellular_0] <-> PAN [cytosol_0] + Na+ [cytosol_0]. Pantothenate sodium symporter, encoded by fig|266.10.peg.595.
- H2O [cytosol_0] + ATP [cytosol_0] + Ferrichrome [extracellular_0] -> ADP [cytosol_0] + Phosphate [cytosol_0] + H+ [cytosol_0] + Ferrichrome [cytosol_0]. ferrichrome transport via ABC system, encoded by unknown gene and fig|266.10.peg.330 and fig|266.10.peg.332 and fig|266.10.peg.331.
- H2O [cytosol_0] + ATP [cytosol_0] + D-Methionine [extracellular_0] -> ADP [cytosol_0] + Phosphate [cytosol_0] + H+ [cytosol_0] + D-Methionine [cytosol_0]. D methionine transport via ABC system (EC 7.4.2.j), encoded by fig|266.10.peg.2231 and unknown gene and fig|266.10.peg.2232.
- Formate [cytosol_0] + 3 H+ [cytosol_0] + Ubiquinone-8 [cytosol_0] -> CO2 [cytosol_0] + 2 H+ [extracellular_0] + Ubiquinol-8 [cytosol_0]. formate dehydrogenase (quinone-8: 2 protons) (EC 1.2.2.1), encoded by unknown genes and fig|266.10.peg.2592 and (fig|266.10.peg.2594 or fig|266.10.peg.2593) and unknown genes and fig|266.10.peg.2591.
- L-Alanine [extracellular_0] + H+ [extracellular_0] <-> L-Alanine [cytosol_0] + H+ [cytosol_0]. L-alanine transport in via proton symport, encoded by fig|266.10.peg.4215.
- H2O [cytosol_0] + ATP [cytosol_0] + Putrescine [extracellular_0] -> ADP [cytosol_0] + Phosphate [cytosol_0] + H+ [cytosol_0] + Putrescine [cytosol_0]. putrescine transport via ABC system (EC 3.6.3.31), encoded by unknown genes and (fig|266.10.peg.3984 or fig|266.10.peg.4466) and unknown genes.
- H+ [extracellular_0] + XAN [extracellular_0] <-> H+ [cytosol_0] + XAN [cytosol_0]. Xanthine ion-coupled transport (EC 2.A.40.-.-), encoded by fig|266.10.peg.4223.
- NADH [cytosol_0] + 4.5 H+ [cytosol_0] + Ubiquinone-8 [cytosol_0] <-> NAD [cytosol_0] + 3.5 H+ [extracellular_0] + Ubiquinol-8 [cytosol_0]. NADH dehydrogenase (ubiquinone-8 & 3.5 protons) (EC 1.6.5.3), encoded by fig|266.10.peg.5008 and fig|266.10.peg.5022 and fig|266.10.peg.5016 and fig|266.10.peg.5007 and fig|266.10.peg.5009 and fig|266.10.peg.5018 and fig|266.10.peg.5011 and fig|266.10.peg.5027 and fig|266.10.peg.5010 and fig|266.10.peg.5029 and fig|266.10.peg.5026 and fig|266.10.peg.5014 and fig|266.10.peg.5028 and (fig|266.10.peg.5025 or fig|266.10.peg.5024).
- H+ [extracellular_0] + Allantoin [extracellular_0] <-> H+ [cytosol_0] + Allantoin [cytosol_0]. allantoin transport in via proton symport, encoded by fig|266.10.peg.4227 or fig|266.10.peg.2184 or fig|266.10.peg.296.
- H2O [cytosol_0] + ATP [cytosol_0] + Amylotriose [extracellular_0] -> ADP [cytosol_0] + Phosphate [cytosol_0] + H+ [cytosol_0] + Amylotriose [cytosol_0]. ATP phosphohydrolase disaccharide importing (EC 3.6.3.18), encoded by unknown genes and (fig|266.10.peg.3595 or fig|266.10.peg.1644) and unknown gene.
- H+ [extracellular_0] + D-Alanine [extracellular_0] <-> H+ [cytosol_0] + D-Alanine [cytosol_0]. D alanine transport via proton symport (EC 2.A.3.1.-), encoded by fig|266.10.peg.4215.
- H+ [extracellular_0] + Cytosine [extracellular_0] <-> H+ [cytosol_0] + Cytosine [cytosol_0]. cytosine transport in via proton symport, encoded by (unknown gene and fig|266.10.peg.3560) or fig|266.10.peg.4227 or fig|266.10.peg.2184 or fig|266.10.peg.296.
- H2O [cytosol_0] + ATP [cytosol_0] + Mg [extracellular_0] -> ADP [cytosol_0] + Phosphate [cytosol_0] + H+ [cytosol_0] + Mg [cytosol_0]. Mg2 plus importing ATPase (EC 3.6.3.2, 7.2.2.m), encoded by unknown gene.
- H+ [extracellular_0] + Thiamin [extracellular_0] <-> H+ [cytosol_0] + Thiamin [cytosol_0]. Thiamine transporter, encoded by fig|266.10.peg.296 or fig|266.10.peg.2184 or fig|266.10.peg.4227.
- H2O [cytosol_0] + ATP [cytosol_0] + Maltose [extracellular_0] -> ADP [cytosol_0] + Phosphate [cytosol_0] + H+ [cytosol_0] + Maltose [cytosol_0]. Maltose-ABC transport (EC 3.6.3.18, 3.6.3.19, 3.A.1.1.-), encoded by fig|266.10.peg.3595 or fig|266.10.peg.1644.
- H+ [extracellular_0] + L-Lactate [extracellular_0] <-> H+ [cytosol_0] + L-Lactate [cytosol_0]. L-lactate reversible transport via proton symport, encoded by fig|266.10.peg.3770.
- Phosphate [cytosol_0] + H+ [cytosol_0] -> Phosphate [extracellular_0] + H+ [extracellular_0]. Inorganic phosphate transporter (EC 2.A.20.-.-), encoded by fig|266.10.peg.4213 or fig|266.10.peg.4180.
- H2O [cytosol_0] + ATP [cytosol_0] + Sulfate [extracellular_0] -> ADP [cytosol_0] + Phosphate [cytosol_0] + Sulfate [cytosol_0] + H+ [cytosol_0]. sulfate transporting ATPase (EC 3.6.3.25), encoded by (fig|266.10.peg.2194 or fig|266.10.peg.1548) and (fig|266.10.peg.1549 or fig|266.10.peg.2193) and (fig|266.10.peg.1756 or fig|266.10.peg.2195 or fig|266.10.peg.1551) and (fig|266.10.peg.2192 or fig|266.10.peg.1550).
- Sulfate [extracellular_0] + H+ [extracellular_0] <-> Sulfate [cytosol_0] + H+ [cytosol_0]. sulfate transport in via proton symport (EC 2.A.53.-.-), encoded by fig|266.10.peg.4533 or fig|266.10.peg.2266 or fig|266.10.peg.5223.
- H2O [cytosol_0] + ATP [cytosol_0] + fe3 [extracellular_0] -> ADP [cytosol_0] + Phosphate [cytosol_0] + H+ [cytosol_0] + fe3 [cytosol_0]. ATP phosphohydrolase ferric ion transporting (EC 3.6.3.30, 7.2.2.e), encoded by unknown gene.
- H2O [cytosol_0] + ATP [cytosol_0] + L-Methionine S-oxide [extracellular_0] -> ADP [cytosol_0] + Phosphate [cytosol_0] + H+ [cytosol_0] + L-Methionine S-oxide [cytosol_0]. L-methionine S-oxide transport via ABC system, encoded by fig|266.10.peg.2231 and unknown gene and fig|266.10.peg.2232.
- Cl- [cytosol_0] <-> Cl- [extracellular_0]. chlorideion transport out via diffusion, encoded by fig|266.10.peg.5224.
- H2O [cytosol_0] + ATP [cytosol_0] + Hg2+ [cytosol_0] -> ADP [cytosol_0] + Phosphate [cytosol_0] + H+ [cytosol_0] + Hg2+ [extracellular_0]. Mercury (Hg+2) ABC transporter, encoded by fig|266.10.peg.4314 or fig|266.10.peg.2936 or fig|266.10.peg.5124 or fig|266.10.peg.4316 or fig|266.10.peg.1221.
- H2O [cytosol_0] + ATP [cytosol_0] + Fe(III)dicitrate [extracellular_0] -> ADP [cytosol_0] + Phosphate [cytosol_0] + H+ [cytosol_0] + Fe(III)dicitrate [cytosol_0]. Fe(III)dicitrate-ABC transport (EC 3.6.3.34, 7.2.2.r), encoded by unknown gene and (fig|266.10.peg.2312 or fig|266.10.peg.5218 or fig|266.10.peg.5197).
- Phosphate [extracellular_0] + 3 Na+ [extracellular_0] <-> Phosphate [cytosol_0] + 3 Na+ [cytosol_0]. phosphate transport inout via three Na plus symporter (EC 2.A.58.-.-), encoded by fig|266.10.peg.769.
- 0.5 O2 [cytosol_0] + 2 H+ [cytosol_0] + Menaquinol 8 [cytosol_0] -> H2O [cytosol_0] + 2 H+ [extracellular_0] + Menaquinone 8 [cytosol_0]. cytochrome oxidase bd (menaquinol-8: 2 protons), encoded by fig|266.10.peg.639 or fig|266.10.peg.2086 or fig|266.10.peg.5084 or fig|266.10.peg.641 or fig|266.10.peg.2087 or fig|266.10.peg.4109 or fig|266.10.peg.5208 or fig|266.10.peg.642 or fig|266.10.peg.640.
- H+ [extracellular_0] + HYXN [extracellular_0] <-> H+ [cytosol_0] + HYXN [cytosol_0]. Hypoxanthine ion-coupled transport, encoded by fig|266.10.peg.3832.
- 0.5 O2 [cytosol_0] + 6 H+ [cytosol_0] + 2 Cytochrome c2+ [cytosol_0] <-> H2O [cytosol_0] + 4 H+ [extracellular_0] + 2 Cytochrome c3+ [cytosol_0]. cytochrome-c oxidase (H+/e- = 2) (EC 1.9.3.1), encoded by unknown gene and fig|266.10.peg.2218 and fig|266.10.peg.2222 and (fig|266.10.peg.1409 or fig|266.10.peg.5215).
- H2O [cytosol_0] + ATP [cytosol_0] + H2S2O3 [extracellular_0] -> ADP [cytosol_0] + Phosphate [cytosol_0] + H+ [cytosol_0] + H2S2O3 [cytosol_0]. thiosulfate transport via ABC system (EC 3.6.3.25, 7.3.2.d), encoded by fig|266.10.peg.2192 or fig|266.10.peg.1550 or fig|266.10.peg.1756 or fig|266.10.peg.2195 or fig|266.10.peg.1551.
- H2O [cytosol_0] + ATP [cytosol_0] + Maltohexaose [extracellular_0] -> ADP [cytosol_0] + Phosphate [cytosol_0] + H+ [cytosol_0] + Maltohexaose [cytosol_0]. maltohexaose transport via ABC system, encoded by fig|266.10.peg.1644 or fig|266.10.peg.3595.
- H2O [cytosol_0] + ATP [cytosol_0] + BIOT [extracellular_0] -> ADP [cytosol_0] + Phosphate [cytosol_0] + H+ [cytosol_0] + BIOT [cytosol_0]. Biotin ABC transporter, encoded by fig|266.10.peg.3403 or fig|266.10.peg.1808.
- H2O [cytosol_0] + ATP [cytosol_0] + Mn2+ [extracellular_0] -> ADP [cytosol_0] + Phosphate [cytosol_0] + Mn2+ [cytosol_0] + H+ [cytosol_0]. ABC type manganese permease complex (EC 3.6.3.35, 3.A.1.15.-, 7.2.2.c), encoded by fig|266.10.peg.3111 and fig|266.10.peg.3109 and fig|266.10.peg.3108 and fig|266.10.peg.3110.
- O2 [extracellular_0] <-> O2 [cytosol_0]. O2 transport via diffusion, encoded by unknown gene.
- H+ [extracellular_0] + Choline [extracellular_0] <-> H+ [cytosol_0] + Choline [cytosol_0]. choline transport via proton symport, encoded by fig|266.10.peg.5226.
- H+ [extracellular_0] + Uracil [extracellular_0] <-> H+ [cytosol_0] + Uracil [cytosol_0]. Uracil permease (EC 2.A.40.-.-), encoded by fig|266.10.peg.296 or fig|266.10.peg.2184 or fig|266.10.peg.4227.
- H2O [cytosol_0] + ATP [cytosol_0] + L-Glutamine [extracellular_0] -> ADP [cytosol_0] + Phosphate [cytosol_0] + L-Glutamine [cytosol_0] + H+ [cytosol_0]. ATP phosphohydrolase polar amino acid importing (EC 3.6.3.21, 7.4.2.1), encoded by fig|266.10.peg.1622 or fig|266.10.peg.4855 or fig|266.10.peg.3296.
- K+ [extracellular_0] <-> K+ [cytosol_0]. Potassium uptake (EC 1.A.1.-.-), encoded by fig|266.10.peg.1932.
- L-Lysine [cytosol_0] + H+ [extracellular_0] <-> L-Lysine [extracellular_0] + H+ [cytosol_0]. L lysine transport out via proton antiport reversible, encoded by fig|266.10.peg.1524 or fig|266.10.peg.1811 or fig|266.10.peg.1778 or fig|266.10.peg.2569 or fig|266.10.peg.3212.
- CO2 [extracellular_0] <-> CO2 [cytosol_0]. CO2 transporter via diffusion, encoded by unknown gene.
- H+ [extracellular_0] + L-Phenylalanine [extracellular_0] -> H+ [cytosol_0] + L-Phenylalanine [cytosol_0]. PHEt6 (EC 2.A.3.1.-), encoded by unknown gene.
- Menaquinone 7 [extracellular_0] -> Menaquinone 7 [cytosol_0]. Menaquinone transport, encoded by unknown gene.
- L-Tyrosine [extracellular_0] + H+ [extracellular_0] -> H+ [cytosol_0] + L-Tyrosine [cytosol_0]. TYRt6 (EC 2.A.3.1.-), encoded by unknown gene.
- H+ [cytosol_0] + Ca2+ [extracellular_0] -> H+ [extracellular_0] + Ca2+ [cytosol_0]. calcium transport in/out via proton antiporter (EC 2.A.19.-.-), encoded by unknown gene.
- 4-Hydroxybenzoate [extracellular_0] + H+ [extracellular_0] -> H+ [cytosol_0] + 4-Hydroxybenzoate [cytosol_0]. 4-Hydroxybenzoate transport via proton symport, encoded by unknown gene.
- H+ [extracellular_0] + ocdca [extracellular_0] -> H+ [cytosol_0] + ocdca [cytosol_0]. Octadecanoate transport via proton symport, encoded by unknown gene.
- Co2+ [extracellular_0] -> Co2+ [cytosol_0]. cobalt transport in/out via permease (no H+), encoded by unknown gene.
- Nitrite [extracellular_0] <-> Nitrite [cytosol_0]. nitrite transport via diffusion (extracellular to periplasm), no gene assigned.
- 7 H+ [cytosol_0] + Nitrite [cytosol_0] + 0.5 O2 [cytosol_0] + 4 Cytochrome-C-red [cytosol_0] -> 3 H2O [cytosol_0] + 0.5 N2 [cytosol_0] + 2 H+ [extracellular_0] + 4 Cytochrome-C-ox [cytosol_0]. cytochrome-c oxidase, no gene assigned.
- N2 [cytosol_0] <-> N2 [extracellular_0]. Nitrogen exchange, diffusion, no gene assigned.
- Nitrate [extracellular_0] <-> Nitrate [cytosol_0]. nitrate transport via diffusion (extracellular to periplasm), no gene assigned.
- 2 H+ [cytosol_0] + Nitrate [cytosol_0] + Menaquinol 8 [cytosol_0] -> H2O [cytosol_0] + 2 H+ [extracellular_0] + Nitrite [cytosol_0] + Menaquinone 8 [cytosol_0]. Nitrate reductase (Menaquinol-8), encoded by fig|266.10.peg.3608 or (fig|266.10.peg.3449 and fig|266.10.peg.3451 and fig|266.10.peg.3450 and fig|266.10.peg.3452). Closed in the default model.
- 2 H+ [cytosol_0] + Nitrate [cytosol_0] + Ubiquinol-8 [cytosol_0] -> H2O [cytosol_0] + 2 H+ [extracellular_0] + Nitrite [cytosol_0] + Ubiquinone-8 [cytosol_0]. Nitrate reductase (Ubiquinol-8) (EC 1.7.99.4), encoded by (fig|266.10.peg.3449 and fig|266.10.peg.3451 and fig|266.10.peg.3450 and fig|266.10.peg.3452) or (fig|266.10.peg.4798 and fig|266.10.peg.4781 and fig|266.10.peg.4797 and fig|266.10.peg.4782).
- CO [extracellular_0] <-> CO [cytosol_0]. CO transporter via diffusion, no gene assigned.
- Methanol [cytosol_0] <-> Methanol [extracellular_0]. Methanol diffusion, no gene assigned.
- Formaldehyde [cytosol_0] <-> Formaldehyde [extracellular_0]. formaldehyde transport via diffusion (extracellular to periplasm), no gene assigned.
- H+ [cytosol_0] + Hydroxylamine [cytosol_0] <-> H+ [extracellular_0] + Hydroxylamine [extracellular_0]. Hydroxylamine transport in via proton symport, no gene assigned.
- H2O [cytosol_0] + ATP [cytosol_0] + Cu2+ [extracellular_0] -> ADP [cytosol_0] + Phosphate [cytosol_0] + Cu2+ [cytosol_0] + H+ [cytosol_0]. Copper transport via ABC system, encoded by fig|266.10.peg.1221 or fig|266.10.peg.4316 or fig|266.10.peg.1506 or fig|266.10.peg.5124 or fig|266.10.peg.2936 or fig|266.10.peg.4314.
- H2O [cytosol_0] + ATP [cytosol_0] + Cu2+ [cytosol_0] -> ADP [cytosol_0] + Phosphate [cytosol_0] + Cu2+ [extracellular_0] + H+ [cytosol_0]. Copper transporting ATPase (EC 3.6.3.-, 3.6.3.4, 3.A.3.-.-), encoded by fig|266.10.peg.1221 or fig|266.10.peg.2936 or fig|266.10.peg.5124 or fig|266.10.peg.4314 or fig|266.10.peg.4316 or fig|266.10.peg.1506.

Subsystem: Transport